One subsystem of Gut microbiome atlas model msp_0399, a genome-scale metabolic model of Faecalibacterium prausnitzii 5 (metagenomic species pangenome msp_0399): 4 reactions.
The model file names no subsystems; reactions are grouped by the subsystem or pathway that their identifiers have in BiGG, VMH, KEGG or MetaCyc, so a group may be only a fragment of its pathway.

1. L-Gulono-1,4-lactone lactonohydrolase, EC 3.1.1.17, 3.1.1.25
   H2O + L-Gulonolactone → H+ + Gulonate  (cytosol)

2. L-Dehydroascorbate lactonohydrolase, EC 3.1.1.17
   H2O + Dehydroascorbate → H+ + 2,3-Dioxo-L-gulonate  (cytosol)

3. rxn07489, EC 3.1.3.-
   H2O + L-Galactose 1-phosphate → Phosphate + H+ + L-Galactose  (cytosol)

4. L-ascorbate 6-phosphate lactonase, EC 3.1.1.-
   H2O + L-Ascorbate 6-phosphate → 3-keto-L-gulonate-6-phosphate  (cytosol)

Subsystem: Ascorbate and aldarate metabolism